Beta-alanine metabolism in Salmonella enterica subsp enterica serovar Enteritidis str CHS4
Subsystem of AGORA2 Salmonella enterica subsp enterica serovar Enteritidis str CHS4, a genome-scale metabolic model of Salmonella enterica subsp enterica serovar Enteritidis str CHS4, version 2.01. It holds 9 reactions and 19 genes.

reaction | equation | compartment | EC | gene rule | PMID
1, 3-Diaminopropane:Oxygen Oxidoreductase (Deaminating) | trimethylenediaminium + Water + O2 => beta-Aminopropion aldehyde + Hydrogen peroxide + Ammonium | cytosol | - | WP_001094307.1 | -
Beta-Aminopropion Aldehyde:NAD+ Oxidoreductase | beta-Aminopropion aldehyde + Water + Nicotinamide adenine dinucleotide => beta-alanine + 2 proton + Nicotinamide adenine dinucleotide - reduced | cytosol | - | SEEECHS4_RS35405 or WP_001286397.1 or WP_000183988.1 or WP_001097684.1 or WP_031603140.1 or WP_000153505.1 | -
beta-Alanyl-N(pai)-methyl-L-histidine hydrolase | Anserine + Water <=> 3-Methylhistidine + beta-alanine | cytosol | - | WP_000444529.1 | -
N-(D-1-carboxyethyl)-beta-alanine:NAD+ oxidoreductase(beta-alanine-forming) | beta-Alanopine + Water + Nicotinamide adenine dinucleotide <=> beta-alanine + proton + Nicotinamide adenine dinucleotide - reduced + Pyruvate | cytosol | - | SEEECHS4_RS33225 or WP_000624379.1 | -
N-Acetyl-beta-alanine amidohydrolase | Water + N-Acetyl-beta-alanine <=> Acetate + beta-alanine | cytosol | - | WP_000271186.1 or SEEECHS4_RS43785 | -
Aminobutyraldehyde Dehydrogenase | 4-Aminobutanal + Water + Nicotinamide adenine dinucleotide => 4-Aminobutanoate + 2 proton + Nicotinamide adenine dinucleotide - reduced | cytosol | 1.2.1.-, 1.2.1.19, 1.2.1.3 | (WP_000183988.1 or WP_001286397.1 or SEEECHS4_RS35405 or WP_000153505.1 or WP_001097684.1 or WP_031603140.1) or SEEECHS4_RS38410 or (WP_001713968.1 or WP_001289141.1 or SEEECHS4_RS30610) | -
4-Aminobutyraldehyde:nad[c]+ oxidoreductase | 4-Aminobutanal + Water + Nicotinamide adenine dinucleotide phosphate <=> 4-Aminobutanoate + 2 proton + Nicotinamide adenine dinucleotide phosphate - reduced | cytosol | 1.2.1.3 | WP_001097684.1 or WP_031603140.1 or WP_000153505.1 or SEEECHS4_RS35405 or WP_001286397.1 or WP_000183988.1 | -
Aspartate 1-Decarboxylase | L-aspartate + proton => beta-alanine + Carbon dioxide | cytosol | 4.1.1.11, 4.1.1.15 | 984213.3.2051.peg | -
beta-Alanyl-CoA cmmonia-lyase | beta-Alanyl-CoA <=> proton + Ammonium + acryloyl-CoA(4-) | cytosol | - | SEEECHS4_RS31415 or WP_001230062.1 | -